912594.4 (emmamglass/ProbioticsAndWomensHealth): Ascorbate and aldarate metabolism
Organism: Mycolicibacterium iranicum
12 reactions and 27 genes.
The model file names no subsystems; reactions are grouped by the subsystem or pathway that their identifiers have in BiGG, VMH, KEGG or MetaCyc, so a group may be only a fragment of its pathway.
Gene identifiers with a prefix, such as mgo:AFA91_07525, appear to be sequence matches in KEGG and can belong to other species.

1. D-galactarate hydro-lyase (rxn32599_c), EC 4.2.1.42
   D-Mucic acid -> 5-Dehydro-4-deoxy-D-glucarate + H2O  (cytosol)
   Genes: mgo:AFA91_07525

2. 5-Dehydro-4-deoxy-D-glucarate hydro-lyase (decarboxylating) (rxn01634_c), EC 4.2.1.41
   5-Dehydro-4-deoxy-D-glucarate + H+ -> H2O + CO2 + 2,5-Dioxopentanoate  (cytosol)
   Genes: mauu:NCTC10437_00824

3. D-Glucarate hydro-lyase (rxn01989_c), EC 4.2.1.40
   D-Glucarate <-> H2O + 5-Dehydro-4-deoxy-D-glucarate  (cytosol)
   Genes: mva:Mvan_1017 or mauu:NCTC10437_00823

4. D-Glucuronolactone:NAD+ oxidoreductase (rxn02122_c), EC 1.2.1.3
   Glucurone + 2 H2O + NAD <-> D-Glucarate + NADH + 3 H+  (cytosol)
   Genes: mva:Mvan_4156 or mgo:AFA91_08340 or msp:Mspyr1_36850 or rop:ROP_pROB01-04030 or bxe:Bxe_A0172 or mauu:NCTC10437_01352 or mdu:MDUV_09910 or mdu:MDUV_09510 or mgi:Mflv_4119 or mgi:Mflv_1600 or mdu:MDUV_52250 or mauu:NCTC10437_00246 or mauu:NCTC10437_00103 or rme:Rmet_4856 or mdu:MDUV_29440

5. D-glucarate hydro-lyase (rxn07845_c), EC 4.2.1.40
   D-Glucarate <-> 2-Dehydro-3-deoxy-D-glucarate + H2O  (cytosol)
   Genes: mva:Mvan_1017 or mauu:NCTC10437_00823

6. L-Gulono-1,4-lactone lactonohydrolase (rxn32924_c), EC 3.1.1.17, 3.1.1.25
   L-Gulonolactone + H2O <-> Gulonate + H+  (cytosol)
   Genes: pmob:HG718_02890 or mdu:MDUV_29160 or psl:Psta_4204 or mass:CR152_09365

7. L-ascorbate 6-phosphate lactonase (rxn07492_c), EC 3.1.1.-
   L-Ascorbate 6-phosphate + H2O <-> 3-keto-L-gulonate-6-phosphate  (cytosol)
   Genes: chit:FW415_18370

8. L-Galactose:Nad+ 1-Oxidoreductase (rxn07490_c), EC 1.1.1.122, 1.1.1.316
   L-Galactose + NAD <-> L-Galactono-1,4-lactone + NADH + H+  (cytosol)
   Genes: mauu:NCTC10437_05038

9. rxn07487 (rxn07487_c), EC 5.1.3.-, 5.1.3.18
   GDP-mannose <-> GDP-L-gulose  (cytosol)
   Genes: sci:B446_06205

10. rxn07488 (rxn07488_c), EC 5.1.3.-
   GDP-L-gulose <-> GDP-L-galactose  (cytosol)
   Genes: sci:B446_06205

11. Gdp-Mannose 3,5-Epimerase (rxn31753_c), EC 5.1.3.18
   GDP-mannose <-> GDP-L-galactose  (cytosol)
   Genes: sci:B446_06205

12. 2-Dehydro-3-deoxy-L-arabinonate hydro-lyase (rxn01633_c), EC 4.2.1.141, 4.2.1.43
   2-Dehydro-3-deoxy-L-pentonate -> H2O + 2,5-Dioxopentanoate  (cytosol)
   Genes: paut:Pdca_64040

Genes: mgo:AFA91_07525, mva:Mvan_4156, mgo:AFA91_08340, msp:Mspyr1_36850, rop:ROP_pROB01-04030, bxe:Bxe_A0172, mauu:NCTC10437_01352, mdu:MDUV_09910, mdu:MDUV_09510, mgi:Mflv_4119, mgi:Mflv_1600, mdu:MDUV_52250, mauu:NCTC10437_00246, mauu:NCTC10437_00103, rme:Rmet_4856, mdu:MDUV_29440, pmob:HG718_02890, mdu:MDUV_29160, psl:Psta_4204, mass:CR152_09365, mauu:NCTC10437_00824, mva:Mvan_1017, mauu:NCTC10437_00823, chit:FW415_18370, mauu:NCTC10437_05038, sci:B446_06205, paut:Pdca_64040